Valine, leucine, and isoleucine metabolism in Escherichia coli EC1734
Subsystem of AGORA2 Escherichia coli EC1734, a genome-scale metabolic model of Escherichia coli EC1734, version 2.01. It holds 32 reactions and 37 genes.

1. acyl-CoA dehydrogenase (Isobutiryl-CoA) (ACOADH2), EC 1.3.8.1
   2 isobutyryl-CoA(4-) + O2 => 2 2-Methylprop-2-enoyl-CoA + 2 H2O  (cytosol)
   Genes: ECEC1734_RS23470

2. (2S)-alpha-Leucine 2,3-aminomutase (ALAM)
   L-leucine <=> (3R)-beta-Leucine  (cytosol)
   Genes: ECEC1734_RS11010

3. dihydroxy-acid dehydratase (2,3-dihydroxy-3-methylbutanoate) (DHAD1), EC 4.2.1.9
   (R)-2,3-Dihydroxy-3-methylbutanoate => 3-methyl-2-oxobutanoate + H2O  (cytosol)
   Genes: 1005536.3.4964.peg

4. 3-methyl-2-oxobutanoate synthase (3MOBS), EC 2.3.3.13, 4.1.3.12
   3-Carboxy-3-hydroxy-4-methylpentanoate + CoA + H+ <=> 3-methyl-2-oxobutanoate + Acetyl-CoA + H2O  (cytosol)
   Genes: 1005536.3.199.peg

5. Valine Transaminase (VALTA), EC 2.6.1.42, 2.6.1.6
   2-Oxoglutarate + L-valine <=> 3-methyl-2-oxobutanoate + L-glutamate  (cytosol)
   Genes: 1005536.3.4963_18.peg

6. Valine-pyruvate aminotransferase, reversible (VPAMTr), EC 2.6.1.66
   Pyruvate + L-valine <=> 3-methyl-2-oxobutanoate + L-alanine  (cytosol)
   Genes: 1005536.3.4618.peg

7. Isoleucine Transaminase (ILETA), EC 2.6.1.42
   2-Oxoglutarate + L-isoleucine <=> 3-methyl-2-oxopentanoate + L-glutamate  (cytosol)
   Genes: 1005536.3.4963_18.peg

8. 2-oxoisovalerate dehydrogenase (acylating; 3-methyl-2-oxopentanoate) (OIVD3), EC 1.2.1.25
   3-methyl-2-oxopentanoate + CoA + NAD+ => 2-methylbutanoyl-CoA(4-) + CO2 + NADH  (cytosol)

9. (S)-2-methylbutanoyl-CoA:oxygen 2,3-oxidoreductase (ACOAD20), EC 1.3.8.1
   2 2-methylbutanoyl-CoA(4-) + O2 => 2 2-methylcrotonoyl-CoA(4-) + 2 H2O  (cytosol)
   Genes: ECEC1734_RS23470

10. Leucine Transaminase (LEUTA), EC 2.6.1.42, 2.6.1.6, 2.6.1.67
   2-Oxoglutarate + L-leucine <=> 4-methyl-2-oxopentanoate + L-glutamate  (cytosol)
   Genes: 1005536.3.4963_18.peg

11. 2-oxoisovalerate dehydrogenase (acylating; 4-methyl-2-oxopentaoate) (OIVD1r), EC 1.2.1.25
   4-methyl-2-oxopentanoate + CoA + NAD+ <=> CO2 + Isovaleryl-CoA + NADH  (cytosol)

12. 3 hydroxyisobutyrate dehydrogenase (HIBD), EC 1.1.1.31
   3-hydroxy-2-methylpropanoate + NAD+ => 2-methyl-3-oxopropanoate + H+ + NADH  (cytosol)
   Genes: ECEC1734_RS10660 or ECEC1734_RS02240

13. (2R,3S)-3-methylmalate:NAD+ oxidoreductase (IPMD2)
   D-erythro-3-Methylmalate + NAD+ => 2-Oxobutanoate + CO2 + NADH  (cytosol)
   Genes: 1005536.3.198.peg

14. (S)-2-Aceto-2-hydroxybutanoate pyruvate-lyase (carboxylating) (ACHBPL), EC 2.2.1.6
   2-Oxobutanoate + Hydroxy ethyl Thiamin diphosphate <=> (S)-2-Aceto-2-hydroxybutanoate + Thiamine diphosphate  (cytosol)
   Genes: 1005536.3.203_6.peg or 1005536.3.204_7.peg or 1005536.3.4870_7.peg or 1005536.3.4871_6.peg or 1005536.3.4961_6.peg or 1005536.3.4962_7.peg

15. (S)-2-Aceto-2-hydroxybutanoate isomerase (2AHBUTI), EC 1.1.1.86, 5.4.99.3
   (S)-2-Aceto-2-hydroxybutanoate <=> (R)-3-Hydroxy-3-methyl-2-oxopentanoate  (cytosol)
   Genes: (WP_001301798.1 or ECEC1734_RS02600) or (ECEC1734_RS02600 or WP_001301798.1)

16. (R)-2,3-Dihydroxy-3-methylpentanoate:NADP+ oxidoreductase (23DHMPO), EC 1.1.1.86
   (R)-2,3-Dihydroxy-3-methylpentanoate + NADP+ <=> (R)-3-Hydroxy-3-methyl-2-oxopentanoate + H+ + NADPH  (cytosol)
   Genes: (WP_001301798.1 or ECEC1734_RS02600) or (ECEC1734_RS02600 or WP_001301798.1)

17. ketol-acid reductoisomerase (2-Acetolactate) (KARA2), EC 1.1.1.86
   (S)-2-Aceto-2-hydroxybutanoate + H+ + NADPH <=> (R)-2,3-Dihydroxy-3-methylpentanoate + NADP+  (cytosol)
   Genes: 1005536.3.4967.peg

18. Dihydroxy-acid dehydratase (2,3-dihydroxy-3-methylpentanoate) (DHAD2), EC 4.2.1.9
   (R)-2,3-Dihydroxy-3-methylpentanoate => 3-methyl-2-oxopentanoate + H2O  (cytosol)
   Genes: 1005536.3.4964.peg

19. pyruvatethiamin diphosphate acetaldehydetransferase (ACLS_a), EC 2.2.1.6
   H+ + Pyruvate + Thiamine diphosphate => CO2 + Hydroxy ethyl Thiamin diphosphate  (cytosol)
   Genes: ((ECEC1734_RS24310 or ECEC1734_RS03075 or ECEC1734_RS02630) and (ECEC1734_RS24305 or ECEC1734_RS03080 or WP_001301948.1 or ECEC1734_RS02625)) or (WP_000003820.1 or ECEC1734_RS24140) or (WP_000168421.1 or WP_000751612.1)

20. 2-Acetolactate pyruvate-lyase (carboxylating) (ACLS_b), EC 2.2.1.6
   (S)-2-Acetolactate + Thiamine diphosphate <=> Hydroxy ethyl Thiamin diphosphate + Pyruvate  (cytosol)
   Genes: 1005536.3.203_6.peg or 1005536.3.204_7.peg or 1005536.3.4870_7.peg or 1005536.3.4871_6.peg or 1005536.3.4961_6.peg or 1005536.3.4962_7.peg

21. acetolactate synthase (ACLS), EC 2.2.1.6
   H+ + 2 Pyruvate => (S)-2-Acetolactate + CO2  (cytosol)
   Genes: WP_000751612.1 or WP_000168421.1

22. (S)-2-Acetolactate isomerase (ALACI), EC 5.4.99.3, 1.1.1.86
   (S)-2-Acetolactate <=> 2-Oxo-3-hydroxyisovalerate  (cytosol)
   Genes: 1005536.3.4967.peg

23. ketol-acid reductoisomerase (2,3-dihydroxy-3-methylbutanoate) (KARA3), EC 1.1.1.86
   (R)-2,3-Dihydroxy-3-methylbutanoate + NADP+ <=> 2-Oxo-3-hydroxyisovalerate + H+ + NADPH  (cytosol)
   Genes: 1005536.3.4967.peg

24. ketol-acid reductoisomerase (2,3-dihydroxy-3-methylbutanoate) (KARA1), EC 1.1.1.86
   (R)-2,3-Dihydroxy-3-methylbutanoate + NADP+ <=> (S)-2-Acetolactate + H+ + NADPH  (cytosol)
   Genes: 1005536.3.4967.peg

25. Lipoamide synthase (LPAMS), EC 1.2.4.1
   S-Acetyldihydrolipoamide + Thiamine diphosphate => Hydroxy ethyl Thiamin diphosphate + lipoamide  (cytosol)
   Genes: ECEC1734_RS24140 or WP_000003820.1

26. 3-isopropylmalate dehydrogenase (EC 1.1.1.85) (IPMDr)
   3-Carboxy-2-hydroxy-4-methylpentanoate + NAD+ <=> 3-Carboxy-4-methyl-2-oxopentanoate + H+ + NADH  (cytosol)
   Genes: 1005536.3.198.peg

27. 2-Oxo-4-methyl-3-carboxypentanoate decarboxylation (OMCDC), EC 1.1.1.85
   3-Carboxy-4-methyl-2-oxopentanoate + H+ => 4-methyl-2-oxopentanoate + CO2  (cytosol)

28. 3-isopropylmalate dehydratase (IPPMIa), EC 4.2.1.33
   3-Carboxy-2-hydroxy-4-methylpentanoate <=> 2-Isopropylmaleate + H2O  (cytosol)
   Genes: 1005536.3.196_16.peg or 1005536.3.197_15.peg

29. 2-isopropylmalate hydratase (IPPMIb), EC 4.2.1.33
   2-Isopropylmaleate + H2O <=> 3-Carboxy-3-hydroxy-4-methylpentanoate  (cytosol)
   Genes: 1005536.3.196_16.peg or 1005536.3.197_15.peg

30. 2-Methylacetyl-CoA thiolase (MACCOAT), EC 2.3.1.16
   2-methylacetoacetyl-CoA(4-) + CoA => Acetyl-CoA + Propanoyl-CoA  (cytosol)
   Genes: WP_000531969.1 or WP_000438736.1 or ECEC1734_RS02245 or ECEC1734_RS10655

31. Methylmalonyl Coenzyme A Decarboxylase (MMCD), EC 4.1.1.9
   H+ + (S)-methylmalonyl-CoA(5-) => CO2 + Propanoyl-CoA  (cytosol)
   Genes: ECEC1734_RS07480 or WP_000122080.1

32. (2R,3S)-2-methylmalyl-CoA hydro-lyase (2-methylfumaryl-CoA-forming) (MMCOAHL)
   L-erythro-3-Methylmalyl-CoA <=> H2O + H+ + Mesaconyl-CoA  (cytosol)
   Genes: ECEC1734_RS10660 or ECEC1734_RS02240

Genes: WP_001301798.1, ECEC1734_RS02600, 1005536.3.199.peg, 1005536.3.203_6.peg, 1005536.3.204_7.peg, 1005536.3.4870_7.peg, 1005536.3.4871_6.peg, 1005536.3.4961_6.peg, 1005536.3.4962_7.peg, WP_000751612.1, WP_000168421.1, ECEC1734_RS24310, ECEC1734_RS03075, ECEC1734_RS02630, ECEC1734_RS24305, ECEC1734_RS03080, WP_001301948.1, ECEC1734_RS02625, WP_000003820.1, ECEC1734_RS24140, ECEC1734_RS23470, 1005536.3.4967.peg, ECEC1734_RS11010, 1005536.3.4964.peg, ECEC1734_RS10660, ECEC1734_RS02240, 1005536.3.4963_18.peg, 1005536.3.198.peg, 1005536.3.196_16.peg, 1005536.3.197_15.peg, WP_000531969.1, WP_000438736.1, ECEC1734_RS02245, ECEC1734_RS10655, ECEC1734_RS07480, WP_000122080.1, 1005536.3.4618.peg